Propanoyl-CoA Degradation (PW498982)

Organism: Bacteroides ovatus ATCC 8483
Category: Metabolic
Propagated by homology from PW002057

Summary:
The degradation of propanoyl-CoA starts with propanoyl-CoA undergoing a decarboxylase reaction by reacting with hydrogen carbonate and ATP resulting in the release of a phosphate, an ADP, a hydrogen ion and an S-methylmalonyl-CoA. This compound in turn reacts through an epimerase reaction resulting in the release of a R-methylmalonyl-CoA. This compound in turn can undergo a reversible reaction through a methylmalonyl-CoA mutase resulting in the release of a succinyl-CoA. This compound can be converted back to R-methylmalonyl-CoA through a methylmalonyl-CoA mutase. Methylmalonyl-CoA can then be converted into propanoyl-CoA through a methylmalonyl CoA decarboxylase . This compound in turn reacts with a succinate through a propionyl-CoA succinate CoA transferase resulting in the release of a propanoate and a succinyl-CoA.